A KEGG organism pathway
Organism: Enterococcus sp. CR-Ec1 (Prokaryotes > Bacteria > Bacilli > Enterococcus)
Genes are placed on KEGG's reference pathway by orthology. The organism may not use every step.
Only part of this genome's gene assignments is listed here.

Reaction sequence 1
1) Pyruvate + Thiamin diphosphate => 2-(alpha-Hydroxyethyl)thiamine diphosphate. Pyruvate + Thiamin diphosphate <=> 2-(alpha-Hydroxyethyl)thiamine diphosphate + CO2 (R00014, EC 1.2.4.1). Catalysed by pyruvate dehydrogenase E1 component subunit alpha: pdhA (CXM95_07470).
2) 2-(alpha-Hydroxyethyl)thiamine diphosphate + Enzyme N6-(lipoyl)lysine <=> [Dihydrolipoyllysine-residue acetyltransferase] S-acetyldihydrolipoyllysine + Thiamin diphosphate (R03270, EC 1.2.4.1). Catalysed by pyruvate dehydrogenase E1 component subunit alpha: pdhA.
3) [Dihydrolipoyllysine-residue acetyltransferase] S-acetyldihydrolipoyllysine <=> Acetyl-CoA + Enzyme N6-(dihydrolipoyl)lysine. Acetyl-CoA + Enzyme N6-(dihydrolipoyl)lysine <=> CoA + [Dihydrolipoyllysine-residue acetyltransferase] S-acetyldihydrolipoyllysine (R02569, EC 2.3.1.12). Catalysed by pyruvate dehydrogenase E2 component (dihydrolipoyllysine-residue acetyltransferase): CXM95_07480.
  Alternative to steps 1-3: Pyruvate => Acetyl-CoA. Pyruvate + CoA + NAD+ <=> Acetyl-CoA + CO2 + NADH + H+ (R00209, EC 1.2.1.104). Catalysed by pyruvate dehydrogenase E1 component subunit alpha: pdhA; dihydrolipoyl dehydrogenase: lpdA (CXM95_07485); pyruvate dehydrogenase E2 component (dihydrolipoyllysine-residue acetyltransferase): CXM95_07480. Alternatively: 2 Reduced ferredoxin + Acetyl-CoA + CO2 + 2 H+ <=> 2 Oxidized ferredoxin + Pyruvate + CoA (R01196, EC 1.2.7.1). Catalysed by pyruvate-ferredoxin/flavodoxin oxidoreductase: nifJ (CXM95_09680). Alternatively: Pyruvate + CoA + Oxidized flavodoxin <=> Acetyl-CoA + CO2 + Reduced flavodoxin (R10866, EC 1.2.8.1). Catalysed by pyruvate-ferredoxin/flavodoxin oxidoreductase: nifJ.
4) Enzyme N6-(dihydrolipoyl)lysine <=> Enzyme N6-(lipoyl)lysine. Enzyme N6-(dihydrolipoyl)lysine + NAD+ <=> Enzyme N6-(lipoyl)lysine + NADH + H+ (R07618, EC 1.8.1.4). Catalysed by dihydrolipoyl dehydrogenase: lpdA.

Reaction sequence 2 (genes listed for only part of it)
1) Oxaloacetate + Acetyl-CoA <=> Citrate. Reaction R00351.
2) Citrate <=> Isocitrate. Citrate <=> cis-Aconitate + H2O (R01325, EC 4.2.1.3). Catalysed by aconitate hydratase A / 2-methylisocitrate dehydratase: acnA (CXM95_01655). Then: Isocitrate <=> cis-Aconitate + H2O (R01900, EC 4.2.1.3). Catalysed by aconitate hydratase A / 2-methylisocitrate dehydratase: acnA. Alternatively: Citrate <=> Isocitrate (R01324, EC 4.2.1.3). Catalysed by aconitate hydratase A / 2-methylisocitrate dehydratase: acnA.
3) Isocitrate => 2-Oxoglutarate. Reaction R01899 then R00268 or R00267 or R00709.

This pathway is Citrate cycle (TCA cycle) - Enterococcus sp. CR-Ec1.
KEGG pathway eni00020
Class: Metabolism > Carbohydrate metabolism

Modules complete in this genome
  Citrate cycle, first carbon oxidation, oxaloacetate => 2-oxoglutarate (M00010)
  Gluconeogenesis, oxaloacetate => fructose-6P (M00003)
  Pyruvate oxidation, pyruvate => acetyl-CoA (M00307)
